Transport, ABC system in an organism or community that the file does not name
Subsystem of GCF_001421785 (apachecolab/GEM-Generation-Pipeline), a genome-scale metabolic model of an organism or community that the file does not name. It holds 15 reactions and 3 genes.
The model file names no subsystems; reactions are grouped by the subsystem or pathway that their identifiers have in BiGG, VMH, KEGG or MetaCyc, so a group may be only a fragment of its pathway.

reaction | equation | compartment | EC | gene rule | PMID
ALAHISabcpp: L Alaninylhistidine  Ala His  transport via ABC system  periplasm | L alaninylhistidine [periplasm] + ATP [cytosol] + H2O [cytosol] -> ADP [cytosol] + L alaninylhistidine [cytosol] + H+ [cytosol] + Phosphate [cytosol] | several | - | - | -
ALALEUabcpp: L Alaninylleucine  Ala Leu  transport via ABC system  periplasm | L alaninylleucine [periplasm] + ATP [cytosol] + H2O [cytosol] -> ADP [cytosol] + L alaninylleucine [cytosol] + H+ [cytosol] + Phosphate [cytosol] | several | - | - | -
ALATHRabcpp: L Alaninylthreonine  Ala thr  transport via ABC system  periplasm | L alaninylthreonine [periplasm] + ATP [cytosol] + H2O [cytosol] -> ADP [cytosol] + L alaninylthreonine [cytosol] + H+ [cytosol] + Phosphate [cytosol] | several | - | - | -
ALATRPabcpp: L Alaninyltryptophan  Ala Trp  transport via ABC system  periplasm | L alaninyltryptophan [periplasm] + ATP [cytosol] + H2O [cytosol] -> ADP [cytosol] + L alaninyltryptophan [cytosol] + H+ [cytosol] + Phosphate [cytosol] | several | - | - | -
GLYGLNabcpp: L Glycinylglutamine  Gly Gln  transport via ABC system  periplasm | ATP [cytosol] + L glycinylglutamine [periplasm] + H2O [cytosol] -> ADP [cytosol] + L glycinylglutamine [cytosol] + H+ [cytosol] + Phosphate [cytosol] | several | - | - | -
GLYGLUabcpp: L Glycinylglutamate  Gly Glu  transport via ABC system  periplasm | ATP [cytosol] + L glycinylglutamate [periplasm] + H2O [cytosol] -> ADP [cytosol] + L glycinylglutamate [cytosol] + H+ [cytosol] + Phosphate [cytosol] | several | - | - | -
GLYMETabcpp: L Glycinylmethionine  Gly Met  transport via ABC system  periplasm | ATP [cytosol] + L Glycinylmethionine [periplasm] + H2O [cytosol] -> ADP [cytosol] + L Glycinylmethionine [cytosol] + H+ [cytosol] + Phosphate [cytosol] | several | - | - | -
GLYPHEabcpp: L Glycinilphenylalanin  Gly Phe  transport via ABC system  periplasm | ATP [cytosol] + Glycylphenylalanine [periplasm] + H2O [cytosol] -> ADP [cytosol] + Glycylphenylalanine [cytosol] + H+ [cytosol] + Phosphate [cytosol] | several | - | - | -
GLYSERabcpp: L Glycinylserine  Gly Ser  transport via ABC system  periplasm | ATP [cytosol] + L glycinylserine [periplasm] + H2O [cytosol] -> ADP [cytosol] + L glycinylserine [cytosol] + H+ [cytosol] + Phosphate [cytosol] | several | - | - | -
HISGLYabcpp: L Histidinylglycine  His Gly  transport via ABC system  periplasm | ATP [cytosol] + H2O [cytosol] + L histidinylglycine [periplasm] -> ADP [cytosol] + H+ [cytosol] + L histidinylglycine [cytosol] + Phosphate [cytosol] | several | - | - | -
HISHISabcpp: L Histidinylhistidine  His His  transport via ABC system  periplasm | ATP [cytosol] + H2O [cytosol] + L histidinylhistidine [periplasm] -> ADP [cytosol] + H+ [cytosol] + L histidinylhistidine [cytosol] + Phosphate [cytosol] | several | - | - | -
LEULEUabcpp: L leucylleucine  leuleu  transport via ABC system  periplasm | ATP [cytosol] + H2O [cytosol] + Leucylleucine [periplasm] -> ADP [cytosol] + H+ [cytosol] + Leucylleucine [cytosol] + Phosphate [cytosol] | several | - | - | -
PACALtabcpp: Phenylacetaldehyde transport via ABC system  periplasm | ATP [cytosol] + H2O [cytosol] + Phenylacetaldehyde [periplasm] -> ADP [cytosol] + H+ [cytosol] + Phenylacetaldehyde [cytosol] + Phosphate [cytosol] | several | - | WP_056425124.1 | -
PEAtabcpp: Phenyl ethylamine transport via ABC system  periplasm | ATP [cytosol] + H2O [cytosol] + Phenethylamine [periplasm] -> ADP [cytosol] + H+ [cytosol] + Phenethylamine [cytosol] + Phosphate [cytosol] | several | - | WP_056425124.1 | -
SHEME2abcpp: Siroheme transport via ABC system  periplasm to cytosol | ATP [cytosol] + H2O [cytosol] + Siroheme [periplasm] -> ADP [cytosol] + H+ [cytosol] + Phosphate [cytosol] + Siroheme [cytosol] | several | - | WP_056425159.1 and WP_056425162.1 | -

Genes: WP_056425124.1, WP_056425159.1, WP_056425162.1